A KEGG organism pathway
Organism: Neobacillus novalis (Prokaryotes > Bacteria > Bacilli > Neobacillus) (part 5 of 8)
Genes are placed on KEGG's reference pathway by orthology. The organism may not use every step.

## Reaction sequence 70
5. dTMP <=> dTDP. ATP + dTMP <=> ADP + dTDP (R02094, EC 2.7.4.9). Catalysed by dTMP kinase: tmk (QNH39_00190).
6. dTDP <=> dTTP. ATP + dTDP <=> ADP + dTTP (R02093, EC 2.7.4.6). Catalysed by nucleoside-diphosphate kinase: ndk.

## Reaction sequence 71 (genes listed for only part of it)
1. Nitrate <=> Nitrite. Reaction R00798 (QNH39_14340, narH, QNH39_06005, narI), as in step 1 of reaction sequence 43.
2. Nitrite <=> Nitric oxide. Nitric oxide + H2O + Ferricytochrome c <=> Nitrite + Ferrocytochrome c + H+ (R00783, EC 1.7.2.1). Catalysed by nitrite reductase (NO-forming): QNH39_23345. Alternatively: Nitric oxide + H2O + Oxidized azurin <=> Nitrite + Reduced azurin + H+ (R00785, EC 1.7.2.1). Catalysed by nitrite reductase (NO-forming): QNH39_23345.
3. Nitric oxide <=> Nitrous oxide. Reaction R00294. No gene is listed for this step.
4. Nitrous oxide <=> Nitrogen. Nitrogen + 2 Ferricytochrome c + H2O <=> Nitrous oxide + 2 Ferrocytochrome c + 2 H+ (R02804, EC 1.7.2.4). Catalysed by nitrous-oxide reductase: nosZ (QNH39_27400).

## Reaction sequence 72
1. GMP <=> Guanosine. GMP + H2O <=> Guanosine + Orthophosphate (R01227, EC 3.1.3.5). Catalysed by 2',3'-cyclic-nucleotide 2'-phosphodiesterase / 3'-nucleotidase / 5'-nucleotidase: QNH39_22920, QNH39_24425.
2. Guanosine <=> Guanine. Guanosine + Orthophosphate <=> Guanine + alpha-D-Ribose 1-phosphate (R02147, EC 2.4.2.1). Catalysed by purine-nucleoside phosphorylase: QNH39_17850; purine-nucleoside phosphorylase: deoD; purine-nucleoside/S-methyl-5'-thioadenosine phosphorylase / adenosine deaminase: pgeF.
3. Guanine <=> Xanthine. Guanine + H2O <=> Xanthine + Ammonia (R01676, EC 3.5.4.3). Catalysed by guanine deaminase: QNH39_03245.
4. Xanthine <=> Urate. Reaction R02103 (QNH39_11055), as in step 7 of reaction sequence 69.

## Reaction sequence 73
1. Chorismate <=> Prephenate (R01715, EC 5.4.99.5). Catalysed by chorismate mutase: aroH (QNH39_17490); chorismate mutase: QNH39_19720; 3-deoxy-7-phosphoheptulonate synthase / chorismate mutase: QNH39_20535.
2. Prephenate <=> Phenylpyruvate. Prephenate <=> Phenylpyruvate + H2O + CO2 (R01373, EC 4.2.1.51). Catalysed by prephenate dehydratase: pheA (QNH39_19715).
3. Phenylpyruvate <=> L-Phenylalanine. L-Phenylalanine + 2-Oxoglutarate <=> Phenylpyruvate + L-Glutamate (R00694, EC 2.6.1.1, 2.6.1.9). Catalysed by aspartate aminotransferase: QNH39_17350; histidinol-phosphate aminotransferase: hisC.

## Reaction sequence 74
1. Chorismate <=> Prephenate. Reaction R01715 (aroH, QNH39_19720, QNH39_20535), as in step 1 of reaction sequence 73.
2. Prephenate <=> 3-(4-Hydroxyphenyl)pyruvate. Prephenate + NAD+ <=> 3-(4-Hydroxyphenyl)pyruvate + CO2 + NADH + H+ (R01728, EC 1.3.1.12). Catalysed by prephenate dehydrogenase: QNH39_17480.
3. 3-(4-Hydroxyphenyl)pyruvate <=> L-Tyrosine. L-Tyrosine + 2-Oxoglutarate <=> 3-(4-Hydroxyphenyl)pyruvate + L-Glutamate (R00734, EC 2.6.1.1, 2.6.1.9). Catalysed by aspartate aminotransferase: QNH39_17350; histidinol-phosphate aminotransferase: hisC.

## Reaction sequence 75 (genes listed for only part of it)
1. L-Glutamate <=> 4-Aminobutanoate. L-Glutamate <=> 4-Aminobutanoate + CO2 (R00261, EC 4.1.1.15). Catalysed by glutamate decarboxylase: QNH39_02780.
2. 4-Aminobutanoate <=> Succinate semialdehyde. Reaction R01648 or R10178. No gene is listed for this step.
3. Succinate semialdehyde <=> Succinate. Succinate semialdehyde + NAD+ + H2O <=> Succinate + NADH + H+ (R00713, EC 1.2.1.16). Catalysed by succinate-semialdehyde dehydrogenase / glutarate-semialdehyde dehydrogenase: QNH39_21375. Alternatively: Succinate semialdehyde + NADP+ + H2O <=> Succinate + NADPH + H+ (R00714, EC 1.2.1.16, 1.2.1.79). Catalysed by succinate-semialdehyde dehydrogenase / glutarate-semialdehyde dehydrogenase: QNH39_21375.

## Reaction sequence 76
1. Propanoyl-CoA <=> (S)-Methylmalonyl-CoA. ATP + Propanoyl-CoA + HCO3- <=> ADP + Orthophosphate + (S)-Methylmalonyl-CoA (R01859, EC 6.4.1.3). Catalysed by propionyl-CoA carboxylase beta subunit: QNH39_18050.
2. (S)-Methylmalonyl-CoA <=> (R)-Methylmalonyl-CoA. (R)-Methylmalonyl-CoA <=> (S)-Methylmalonyl-CoA (R02765, EC 5.1.99.1). Catalysed by methylmalonyl-CoA/ethylmalonyl-CoA epimerase: mce (QNH39_18055).
3. (R)-Methylmalonyl-CoA <=> Succinyl-CoA (R00833, EC 5.4.99.2). Catalysed by methylmalonyl-CoA mutase: scpA (QNH39_18100), QNH39_18105; methylmalonyl-CoA mutase, N-terminal domain: QNH39_14625, QNH39_14980; methylmalonyl-CoA mutase, C-terminal domain: QNH39_14620.

## Reaction sequence 77 (genes listed for only part of it)
1. Pyruvate <=> (R)-2-Methylmalate. Reaction R07399. No gene is listed for this step.
2. (R)-2-Methylmalate <=> 2-Methylmaleate. (R)-2-Methylmalate <=> 2-Methylmaleate + H2O (R03896, EC 4.2.1.35). Catalysed by 3-isopropylmalate/(R)-2-methylmalate dehydratase large subunit: leuC; 3-isopropylmalate/(R)-2-methylmalate dehydratase small subunit: leuD.
3. 2-Methylmaleate <=> D-erythro-3-Methylmalate. 2-Methylmaleate + H2O <=> D-erythro-3-Methylmalate (R03898, EC 4.2.1.35). Catalysed by 3-isopropylmalate/(R)-2-methylmalate dehydratase large subunit: leuC; 3-isopropylmalate/(R)-2-methylmalate dehydratase small subunit: leuD.
4. D-erythro-3-Methylmalate <=> 2-Oxobutanoate. 2-Oxobutanoate + CO2 + NADH + H+ <=> D-erythro-3-Methylmalate + NAD+ (R00994, EC 1.1.1.85). Catalysed by 3-isopropylmalate dehydrogenase: leuB.

## Reaction sequence 78 (genes listed for only part of it)
1. 3-Phospho-D-glycerate <=> 3-Phosphonooxypyruvate. 3-Phospho-D-glycerate + NAD+ <=> 3-Phosphonooxypyruvate + NADH + H+ (R01513, EC 1.1.1.95). Catalysed by D-3-phosphoglycerate dehydrogenase / 2-oxoglutarate reductase: QNH39_15800, serA (QNH39_21360).
2. 3-Phosphonooxypyruvate <=> O-Phospho-L-serine. Reaction R04173. No gene is listed for this step.
3. O-Phospho-L-serine <=> L-Serine. O-Phospho-L-serine + H2O <=> L-Serine + Orthophosphate (R00582, EC 3.1.3.3). Catalysed by phosphoserine phosphatase: QNH39_15635.

## Reaction sequence 79
1. Starch <=> D-Glucose 1-phosphate. Starch + Orthophosphate <=> Amylose + D-Glucose 1-phosphate (R02111, EC 2.4.1.1). Catalysed by glycogen phosphorylase: QNH39_20990; pullulanase: pulA (QNH39_20625).
2. D-Glucose 1-phosphate <=> D-Glucose 6-phosphate (R08639, EC 5.4.2.2). Catalysed by phosphoglucomutase: QNH39_07240.

## Reaction sequence 80 (genes listed for only part of it)
1. UDP-N-acetyl-alpha-D-glucosamine <=> UDP-N-acetyl-2-amino-2-deoxy-D-glucuronate. UDP-N-acetyl-alpha-D-glucosamine + 2 NAD+ + H2O <=> UDP-N-acetyl-2-amino-2-deoxy-D-glucuronate + 2 NADH + 2 H+ (R00421, EC 1.1.1.136). Catalysed by UDP-N-acetyl-D-glucosamine/UDP-N-acetyl-D-galactosamine dehydrogenase: QNH39_26465.
2. UDP-N-acetyl-2-amino-2-deoxy-D-glucuronate <=> UDP-N-acetyl-D-galactosaminuronic acid. Reaction R08706. No gene is listed for this step.
3. From the substrate of step 1: UDP-N-acetyl-alpha-D-glucosamine <=> UDP-N-acetyl-D-galactosamine. Reaction R00418. No gene is listed for this step.
4. UDP-N-acetyl-D-galactosamine <=> UDP-N-acetyl-D-galactosaminuronic acid. UDP-N-acetyl-D-galactosamine + 2 NAD+ + H2O <=> UDP-N-acetyl-D-galactosaminuronic acid + 2 NADH + 2 H+ (R06894, EC 1.1.1.-). Catalysed by UDP-N-acetyl-D-glucosamine/UDP-N-acetyl-D-galactosamine dehydrogenase: QNH39_26465.

## Further reactions
3-Oxo-OPC8-CoA <=> OPC6-CoA. OPC6-CoA + Acetyl-CoA <=> CoA + 3-Oxo-OPC8-CoA (R07891, EC 2.3.1.16). Catalysed by acetyl-CoA acyltransferase: QNH39_05845, QNH39_22210.
3-Oxo-OPC6-CoA <=> OPC4-CoA. OPC4-CoA + Acetyl-CoA <=> CoA + 3-Oxo-OPC6-CoA (R07895, EC 2.3.1.16). Catalysed by acetyl-CoA acyltransferase: QNH39_05845, QNH39_22210.
3-Oxo-OPC4-CoA <=> (+)-7-Isojasmonic acid CoA. (+)-7-Isojasmonic acid CoA + Acetyl-CoA <=> CoA + 3-Oxo-OPC4-CoA (R07899, EC 2.3.1.16). Catalysed by acetyl-CoA acyltransferase: QNH39_05845, QNH39_22210.
(2S)-Ethylmalonyl-CoA <=> (2R)-Ethylmalonyl-CoA (R09979, EC 5.1.99.1). Catalysed by methylmalonyl-CoA/ethylmalonyl-CoA epimerase: mce.
2-Oxoglutarate <=> L-Glutamate. L-Glutamate + NADP+ + H2O <=> 2-Oxoglutarate + Ammonia + NADPH + H+ (R00248, EC 1.4.1.13, 1.4.1.4). Catalysed by glutamate dehydrogenase (NADP+): gdhA (QNH39_27560); glutamate synthase (NADPH) large chain: QNH39_06825.
D-Erythrose 4-phosphate + Glycerone phosphate <=> Sedoheptulose 1,7-bisphosphate. Sedoheptulose 1,7-bisphosphate <=> Glycerone phosphate + D-Erythrose 4-phosphate (R01829, EC 4.1.2.13). Catalysed by fructose-bisphosphate aldolase, class I: QNH39_27710; fructose-bisphosphate aldolase, class II: QNH39_27110.
Cobyrinate <=> Cob(II)yrinate a,c diamide. Cobyrinate + 2 L-Glutamine + 2 ATP + 2 H2O <=> Cob(II)yrinate a,c diamide + 2 L-Glutamate + 2 ADP + 2 Orthophosphate (R05815, EC 6.3.5.11). Catalysed by cobyrinic acid a,c-diamide synthase: QNH39_14575.
5-Oxopentanoate <=> Glutarate. 5-Oxopentanoate + NAD+ + H2O <=> Glutarate + NADH + H+ (R02401, EC 1.2.1.20). Catalysed by succinate-semialdehyde dehydrogenase / glutarate-semialdehyde dehydrogenase: QNH39_21375.
Glutarate <=> Glutaryl-CoA. Glutarate + Succinyl-CoA <=> Glutaryl-CoA + Succinate (R13035, EC 2.8.3.-). Catalysed by glutaryl-CoA transferase: QNH39_24775.
L-Lysine <=> D-Lysine (R00460, EC 5.1.1.10). Catalysed by amino-acid racemase: QNH39_24585.
Hydrogenobyrinate <=> Hydrogenobyrinate a,c diamide. Hydrogenobyrinate + 2 L-Glutamine + 2 ATP + 2 H2O <=> Hydrogenobyrinate a,c diamide + 2 Orthophosphate + 2 L-Glutamate + 2 ADP (R05224, EC 6.3.5.9). Catalysed by cobyrinic acid a,c-diamide synthase: QNH39_14575.
Hydroxypyruvate <=> D-Glycerate. D-Glycerate + NAD+ <=> Hydroxypyruvate + NADH + H+ (R01388, EC 1.1.1.26, 1.1.1.81). Catalysed by glyoxylate reductase: QNH39_22030; glyoxylate/hydroxypyruvate/2-ketogluconate reductase: QNH39_02885, QNH39_14075.
D-Glycerate <=> 2-Phospho-D-glycerate. D-Glycerate + ATP <=> 2-Phospho-D-glycerate + ADP (R08572, EC 2.7.1.165). Catalysed by glycerate 2-kinase: QNH39_02855, QNH39_26275.
Glycolate + Oxygen <=> Glyoxylate + Hydrogen peroxide (R00475, EC 1.1.3.15). Catalysed by glycolate dehydrogenase FAD-linked subunit: glcD (QNH39_23670); glycolate dehydrogenase iron-sulfur subunit: QNH39_23675.
Hydroxypyruvate <=> D-Glycerate. D-Glycerate + NADP+ <=> Hydroxypyruvate + NADPH + H+ (R01392, EC 1.1.1.79, 1.1.1.81). Catalysed by glyoxylate/hydroxypyruvate/2-ketogluconate reductase: QNH39_02885, QNH39_14075.
Uridine <=> alpha-D-Ribose 1-phosphate. Uridine + Orthophosphate <=> Uracil + alpha-D-Ribose 1-phosphate (R01876, EC 2.4.2.2, 2.4.2.3). Catalysed by pyrimidine-nucleoside phosphorylase: QNH39_17845; uridine phosphorylase: QNH39_05290.
D-Ribulose 1-phosphate <=> Glycerone phosphate. D-Ribulose 1-phosphate <=> Glycerone phosphate + Glycolaldehyde (R12696, EC 4.1.2.17). Catalysed by L-fuculose-phosphate aldolase: QNH39_13555.
Sulfur-carrier protein <=> Adenylyl-[sulfur-carrier protein]. Sulfur-carrier protein + ATP <=> Adenylyl-[sulfur-carrier protein] + Diphosphate (R07459, EC 2.7.7.73). Catalysed by sulfur carrier protein ThiS adenylyltransferase: QNH39_07770, QNH39_27295.
Adenylyl-[sulfur-carrier protein] <=> Thiocarboxy-[sulfur-carrier protein]. [Enzyme]-S-sulfanylcysteine + Adenylyl-[sulfur-carrier protein] + Reduced acceptor <=> AMP + Thiocarboxy-[sulfur-carrier protein] + [Enzyme]-cysteine + Acceptor (R07461, EC 2.8.1.4). Catalysed by tRNA uracil 4-sulfurtransferase: thiI (QNH39_20460).
4-Amino-5-hydroxymethyl-2-methylpyrimidine diphosphate + 2-(2-Carboxy-4-methylthiazol-5-yl)ethyl phosphate <=> Thiamin monophosphate. 4-Amino-5-hydroxymethyl-2-methylpyrimidine diphosphate + 2-(2-Carboxy-4-methylthiazol-5-yl)ethyl phosphate <=> Thiamin monophosphate + Diphosphate + CO2 (R10712, EC 2.5.1.3). Catalysed by thiamine-phosphate pyrophosphorylase: thiE.
2-Methoxy-6-all-trans-polyprenyl-1,4-benzoquinol <=> 5-Methoxy-2-methyl-3-(all-trans-polyprenyl)benzene-1,4-diol. S-Adenosyl-L-methionine + 2-Methoxy-6-all-trans-polyprenyl-1,4-benzoquinol <=> S-Adenosyl-L-homocysteine + 5-Methoxy-2-methyl-3-(all-trans-polyprenyl)benzene-1,4-diol (R09737, EC 2.1.1.201). Catalysed by demethylmenaquinone methyltransferase / 2-methoxy-6-polyprenyl-1,4-benzoquinol methylase: QNH39_17515.
D-Xylulose <=> D-Xylulose 5-phosphate. ATP + D-Xylulose <=> ADP + D-Xylulose 5-phosphate (R01639, EC 2.7.1.17). Catalysed by xylulokinase: xylB (QNH39_26180).
(3S)-3-Hydroxyadipyl-CoA <=> 3-Oxoadipyl-CoA. (3S)-3-Hydroxyadipyl-CoA + NAD+ <=> 3-Oxoadipyl-CoA + NADH + H+ (R06941, EC 1.1.1.157). Catalysed by 3-hydroxybutyryl-CoA dehydrogenase: QNH39_14105, QNH39_15000, QNH39_15030, QNH39_24750, QNH39_27160.
3-Oxoadipyl-CoA <=> Succinyl-CoA. Succinyl-CoA + Acetyl-CoA <=> CoA + 3-Oxoadipyl-CoA (R00829, EC 2.3.1.16). Catalysed by acetyl-CoA acyltransferase: QNH39_05845, QNH39_22210.
D-Fructose 6-phosphate <=> D-Mannose 6-phosphate. D-Mannose 6-phosphate <=> D-Fructose 6-phosphate (R00772, EC 5.3.1.8). Catalysed by mannose-6-phosphate isomerase: manA (QNH39_24380).
Oxaloacetate <=> L-Aspartate. L-Aspartate + 2-Oxoglutarate <=> Oxaloacetate + L-Glutamate (R00355, EC 2.6.1.1). Catalysed by aspartate aminotransferase: QNH39_17350.
N-Acetyl-L-citrulline <=> L-Citrulline. N-Acetyl-L-citrulline + H2O <=> Acetate + L-Citrulline (R09107, EC 3.5.1.16). Catalysed by acetylornithine deacetylase: QNH39_16790.
Anthraniloyl-CoA <=> 2-Methylquinolin-4-ol. Anthraniloyl-CoA + 2 Malonyl-CoA <=> 2-Methylquinolin-4-ol + 3 CO2 + 3 CoA (R12049, EC 2.3.1.-). Catalysed by acyl carrier protein: acpP (QNH39_09500).
Indoleglycerol phosphate <=> Indole. Indoleglycerol phosphate <=> Indole + D-Glyceraldehyde 3-phosphate (R02340, EC 4.2.1.20). Catalysed by tryptophan synthase alpha chain: trpA; tryptophan synthase beta chain: trpB.
7-Cyano-7-carbaguanine <=> 7-Aminomethyl-7-carbaguanine. 7-Aminomethyl-7-carbaguanine + 2 NADP+ <=> 7-Cyano-7-carbaguanine + 2 NADPH + 2 H+ (R07605, EC 1.7.1.13). Catalysed by 7-cyano-7-deazaguanine reductase: queF (QNH39_03510).
Acetate <=> Acetyl-CoA. ATP + Acetate + CoA <=> AMP + Diphosphate + Acetyl-CoA (R00235, EC 6.2.1.1). Catalysed by acetyl-CoA synthetase: QNH39_20450, acsA (QNH39_20510).
5,10-Methylenetetrahydrofolate <=> 5-Methyltetrahydrofolate. 5-Methyltetrahydrofolate + NAD+ <=> 5,10-Methylenetetrahydrofolate + NADH + H+ (R07168, EC 1.5.1.54). Catalysed by methionine synthase / methylenetetrahydrofolate reductase (NADH): QNH39_21765.
Thiamin monophosphate <=> Thiamine. Thiamin monophosphate + H2O <=> Thiamine + Orthophosphate (R02135, EC 3.1.3.1, 3.1.3.100). Catalysed by alkaline phosphatase: QNH39_04490; ribosome biogenesis GTPase / thiamine phosphate phosphatase: rsgA (QNH39_09440), rsgA (QNH39_16835).
Thiamine <=> Thiamin diphosphate. ATP + Thiamine <=> AMP + Thiamin diphosphate (R00619, EC 2.7.6.2). Catalysed by thiamine pyrophosphokinase: QNH39_09450.
UDP-N-acetyl-alpha-D-glucosamine <=> UDP-2-acetamido-4-dehydro-2,6-dideoxyglucose. UDP-N-acetyl-alpha-D-glucosamine <=> UDP-2-acetamido-4-dehydro-2,6-dideoxyglucose + H2O (R10266, EC 4.2.1.135). Catalysed by UDP-N-acetylglucosamine 4,6-dehydratase: QNH39_21705, QNH39_26500.
2-trans,6-trans-Farnesal <=> Farnesoic acid. 2-trans,6-trans-Farnesal + NAD+ + H2O <=> Farnesoic acid + NADH + H+ (R08146, EC 1.2.1.3). Catalysed by aldehyde dehydrogenase (NAD+): QNH39_13695.
(2S)-[(R)-Hydroxy(phenyl)methyl]succinyl-CoA <=> (S)-2-Benzoylsuccinyl-CoA. (2S)-[(R)-Hydroxy(phenyl)methyl]succinyl-CoA + NAD+ <=> (S)-2-Benzoylsuccinyl-CoA + NADH + H+ (R05575, EC 1.1.1.429). Catalysed by (2S)-[(R)-hydroxy(phenyl)methyl]-succinyl-CoA dehydrogenase BbsD subunit: QNH39_14995.
(S)-Allantoin <=> Allantoate. (S)-Allantoin + H2O <=> Allantoate (R02425, EC 3.5.2.5). Catalysed by allantoinase: QNH39_21450, allB (QNH39_21455).
L-Threonine <=> 2-Oxobutanoate. L-Threonine <=> 2-Oxobutanoate + Ammonia (R00996, EC 4.3.1.19). Catalysed by threonine dehydratase: ilvA (QNH39_13130).
Ammonia <=> L-Glutamine. ATP + L-Glutamate + Ammonia <=> ADP + Orthophosphate + L-Glutamine (R00253, EC 6.3.1.2). Catalysed by glutamine synthetase: glnA (QNH39_10200).
Phosphoenolpyruvate <=> (2R)-O-Phospho-3-sulfolactate. (2R)-O-Phospho-3-sulfolactate <=> Sulfite + Phosphoenolpyruvate (R07476, EC 4.4.1.19). Catalysed by phosphosulfolactate synthase: QNH39_14260.
(2R)-3-Sulfolactate <=> 3-Sulfopyruvate. (2R)-3-Sulfolactate + NAD+ <=> 3-Sulfopyruvate + NADH + H+ (R07136, EC 1.1.1.37). Catalysed by malate dehydrogenase: mdh.
L-Arginine <=> L-Ornithine + Urea. L-Arginine + H2O <=> L-Ornithine + Urea (R00551, EC 3.5.3.1). Catalysed by arginase: rocF (QNH39_01005).
D-Glyceraldehyde <=> D-Glycerate. D-Glyceraldehyde + H2O + Oxidized ferredoxin <=> D-Glycerate + H+ + Reduced ferredoxin (R08571, EC 1.2.7.5). Catalysed by aldehyde:ferredoxin oxidoreductase: QNH39_07765.
D-Glucuronate <=> D-Fructuronate (R01482, EC 5.3.1.12). Catalysed by glucuronate isomerase: uxaC.
3-(4-Hydroxyphenyl)pyruvate <=> Homogentisate. 3-(4-Hydroxyphenyl)pyruvate + Oxygen <=> Homogentisate + CO2 (R02521, EC 1.13.11.27). Catalysed by 4-hydroxyphenylpyruvate dioxygenase: hppD (QNH39_16320).
Homogentisate <=> 4-Maleylacetoacetate. Homogentisate + Oxygen <=> 4-Maleylacetoacetate (R02519, EC 1.13.11.5). Catalysed by homogentisate 1,2-dioxygenase: QNH39_16310.
Propanoyl-CoA <=> Propenoyl-CoA. Electron-transferring flavoprotein + Propanoyl-CoA <=> Reduced electron-transferring flavoprotein + Propenoyl-CoA (R04432, EC 1.3.8.1). Catalysed by butyryl-CoA dehydrogenase: QNH39_27150.
3-Oxopropanoate <=> Acetyl-CoA. 3-Oxopropanoate + CoA + NAD+ <=> Acetyl-CoA + CO2 + NADH + H+ (R00705, EC 1.2.1.18, 1.2.1.27). Catalysed by malonate-semialdehyde dehydrogenase (acetylating) / methylmalonate-semialdehyde dehydrogenase: QNH39_13935.
3-Oxopropanoate <=> Acetyl-CoA. 3-Oxopropanoate + CoA + NADP+ <=> Acetyl-CoA + CO2 + NADPH + H+ (R00706, EC 1.2.1.18). Catalysed by malonate-semialdehyde dehydrogenase (acetylating) / methylmalonate-semialdehyde dehydrogenase: QNH39_13935.
O-Phospho-L-homoserine <=> L-Threonine. O-Phospho-L-homoserine + H2O <=> L-Threonine + Orthophosphate (R01466, EC 4.2.3.1). Catalysed by threonine synthase: thrC (QNH39_21345), QNH39_25935.
(GalNAc)2 (GlcA)1 (S)1 <=> DWA-2. G13043 + H2O <=> DWA-2 + N-Acetylgalactosamine (R07824, EC 3.2.1.35). Catalysed by hyaluronoglucosaminidase: QNH39_25970.
Acetoacetate <=> (R)-3-Hydroxybutanoate. (R)-3-Hydroxybutanoate + NAD+ <=> Acetoacetate + NADH + H+ (R01361, EC 1.1.1.30). Catalysed by 3-hydroxybutyrate dehydrogenase: QNH39_03320.
L-Serine <=> Pyruvate. L-Serine <=> Pyruvate + Ammonia (R00220, EC 4.3.1.17, 4.3.1.19). Catalysed by L-serine dehydratase: sdaAB (QNH39_09610), sdaAA (QNH39_09615); threonine dehydratase: ilvA.
3-Aminopropanal <=> beta-Alanine. 3-Aminopropanal + NAD+ + H2O <=> beta-Alanine + NADH + H+ (R00904, EC 1.2.1.3). Catalysed by aldehyde dehydrogenase (NAD+): QNH39_13695.
Decaprenol phosphate + UDP-N-acetyl-D-glucosamine <=> GlcNAc-pyrophosphoryldecaprenol. UDP-N-acetyl-D-glucosamine + Decaprenol phosphate <=> UMP + GlcNAc-pyrophosphoryldecaprenol (R12075, EC 2.7.8.35). Catalysed by UDP-GlcNAc:undecaprenyl-phosphate/decaprenyl-phosphate GlcNAc-1-phosphate transferase: QNH39_22915, QNH39_22935.
S-Adenosyl-L-methionine <=> S-Adenosyl-L-homocysteine. S-Adenosyl-L-methionine + DNA cytosine <=> S-Adenosyl-L-homocysteine + 5-Methylcytosine in DNA (R04858, EC 2.1.1.37). Catalysed by DNA (cytosine-5)-methyltransferase 1: QNH39_10520.
1D-myo-Inositol 3-phosphate <=> myo-Inositol. 1D-myo-Inositol 3-phosphate + H2O <=> myo-Inositol + Orthophosphate (R01187, EC 3.1.3.25). Catalysed by myo-inositol-1(or 4)-monophosphatase: QNH39_08925.
N4-Acetylaminobutanal <=> 4-Acetamidobutanoate. N4-Acetylaminobutanal + NAD+ + H2O <=> 4-Acetamidobutanoate + NADH + H+ (R05050, EC 1.2.1.3). Catalysed by aldehyde dehydrogenase (NAD+): QNH39_13695.
gamma-Glutamyl-gamma-aminobutyraldehyde <=> 4-(L-gamma-Glutamylamino)butanoate. gamma-Glutamyl-gamma-aminobutyraldehyde + NAD+ + H2O <=> 4-(L-gamma-Glutamylamino)butanoate + NADH + H+ (R07417, EC 1.2.1.99). Catalysed by 4-(gamma-glutamylamino)butanal dehydrogenase: QNH39_25175.
gamma-Glutamyl-gamma-aminobutyraldehyde <=> 4-(L-gamma-Glutamylamino)butanoate. gamma-Glutamyl-gamma-aminobutyraldehyde + NADP+ + H2O <=> 4-(L-gamma-Glutamylamino)butanoate + NADPH + H+ (R07418, EC 1.2.1.99). Catalysed by 4-(gamma-glutamylamino)butanal dehydrogenase: QNH39_25175.
Benzoyl-CoA <=> Cyclohexa-1,5-diene-1-carbonyl-CoA. Benzoyl-CoA + Reduced ferredoxin + 2 ATP + 2 H2O <=> Cyclohexa-1,5-diene-1-carbonyl-CoA + Oxidized ferredoxin + 2 Orthophosphate + 2 ADP (R02451, EC 1.3.7.8). Catalysed by benzoyl-CoA reductase subunit C: QNH39_14145.
1-Acyl-sn-glycerol 3-phosphate <=> Phosphatidate. Phosphatidate + CoA <=> 1-Acyl-sn-glycerol 3-phosphate + Acyl-CoA (R02241, EC 2.3.1.51). Catalysed by 1-acyl-sn-glycerol-3-phosphate acyltransferase: QNH39_17585.
[Lipoyl-carrier protein E2]-N6-octanoyl-L-lysine <=> Enzyme N6-(dihydrolipoyl)lysine. [Lipoyl-carrier protein E2]-N6-octanoyl-L-lysine + [Fe-S] cluster scaffold protein carrying a [4Fe-4S]2+ cluster + 2 S-Adenosyl-L-methionine + 2 Reduced [2Fe-2S] ferredoxin + 8 H+ <=> Enzyme N6-(dihydrolipoyl)lysine + [Fe-S] cluster scaffold protein + 2 Hydrogen sulfide + 4 Fe2+ + 2 L-Methionine + 2 5'-Deoxyadenosine + 2 Oxidized [2Fe-2S] ferredoxin (R12423, EC 2.8.1.8). Catalysed by lipoyl synthase: lipA.
2,5-Dioxopentanoate <=> 2-Oxoglutarate. 2,5-Dioxopentanoate + NADP+ + H2O <=> 2-Oxoglutarate + NADPH + H+ (R00264, EC 1.2.1.3). Catalysed by aldehyde dehydrogenase (NAD+): QNH39_13695.
N(alpha)-Acetyl-L-2,4-diaminobutyrate <=> L-2,4-Diaminobutanoate. N(alpha)-Acetyl-L-2,4-diaminobutyrate + H2O <=> L-2,4-Diaminobutanoate + Acetate (R09801, EC 3.5.1.125). Catalysed by N2-acetyl-L-2,4-diaminobutanoate deacetylase: QNH39_12000.
1-Acylglycerol <=> Glycerol. 1-Acylglycerol + H2O <=> Glycerol + Fatty acid (R01351, EC 3.1.1.23). Catalysed by acylglycerol lipase: QNH39_03880.
alpha-D-Glucose 6-phosphate <=> D-Glucose 1-phosphate. D-Glucose 1-phosphate <=> alpha-D-Glucose 6-phosphate (R00959, EC 5.4.2.2). Catalysed by phosphoglucomutase: QNH39_07240.
Fe-coproporphyrin III <=> Heme. Fe-coproporphyrin III + 2 S-Adenosyl-L-methionine <=> Heme + 2 CO2 + 2 5'-Deoxyadenosine + 2 L-Methionine (R12002, EC 1.3.98.6). Catalysed by AdoMet-dependent heme synthase: QNH39_07845, QNH39_11035.
L-Ornithine <=> D-Ornithine (R00672, EC 5.1.1.10). Catalysed by amino-acid racemase: QNH39_24585.
L-Arogenate <=> L-Phenylalanine. L-Arogenate <=> L-Phenylalanine + H2O + CO2 (R00691, EC 4.2.1.51). Catalysed by prephenate dehydratase: pheA.
L-Glutamate 5-semialdehyde <=> L-Glutamate. L-Glutamate 5-semialdehyde + NADP+ + H2O <=> L-Glutamate + NADPH + H+ (R13148, EC 1.2.1.88). Catalysed by 1-pyrroline-5-carboxylate dehydrogenase: pruA (QNH39_02420).
Nitrite <=> Ammonia. Ammonia + 3 NADP+ + 2 H2O <=> Nitrite + 3 NADPH + 3 H+ (R00789, EC 1.7.1.4). Catalysed by nitrite reductase [NAD(P)H] small subunit: nirD; nitrite reductase [NAD(P)H] large subunit: nirB.
Hexadecanoic acid <=> Palmitoyl-CoA. ATP + Hexadecanoic acid + CoA <=> AMP + Palmitoyl-CoA + Diphosphate (R01280, EC 6.2.1.3). Catalysed by long-chain-fatty-acid---CoA ligase: QNH39_07610, QNH39_08440, QNH39_14165, QNH39_20090.
Ubiquinone + NADH + H+ => Ubiquinol + NAD+. Ubiquinone + NADH + H+ + 4 H+ <=> Ubiquinol + NAD+ + 4 H+ (R11945, EC 7.1.1.2). Catalysed by NADH-quinone oxidoreductase subunit A: QNH39_26935; NADH-quinone oxidoreductase subunit B: QNH39_26930; NADH-quinone oxidoreductase subunit D: QNH39_26920; NADH-quinone oxidoreductase subunit H: nuoH (QNH39_26915); NADH-quinone oxidoreductase subunit I: nuoI (QNH39_26910); NADH-quinone oxidoreductase subunit J: QNH39_26905; NADH-quinone oxidoreductase subunit K: nuoK (QNH39_26900); NADH-quinone oxidoreductase subunit L: nuoL (QNH39_26895); NADH-quinone oxidoreductase subunit M: QNH39_26890; NADH-quinone oxidoreductase subunit N: nuoN (QNH39_26885).
D-Ribose 5-phosphate <=> 5-Phospho-alpha-D-ribose 1-diphosphate. ATP + D-Ribose 5-phosphate <=> AMP + 5-Phospho-alpha-D-ribose 1-diphosphate (R01049, EC 2.7.6.1). Catalysed by ribose-phosphate pyrophosphokinase: QNH39_00300, QNH39_14385.
D-Ribose 5-phosphate + D-Glyceraldehyde 3-phosphate + L-Glutamine <=> Pyridoxal phosphate. D-Ribose 5-phosphate + D-Glyceraldehyde 3-phosphate + L-Glutamine <=> Pyridoxal phosphate + L-Glutamate + 3 H2O + Orthophosphate (R10089, EC 4.3.3.6). Catalysed by pyridoxal 5'-phosphate synthase pdxS subunit: pdxS (QNH39_00085); pyridoxal 5'-phosphate synthase pdxT subunit: pdxT (QNH39_00090).
2-Oxoadipate <=> Glutaryl-CoA. 2-Oxoadipate + CoA + NAD+ <=> Glutaryl-CoA + CO2 + NADH + H+ (R01933, EC 1.2.1.-). Catalysed by dihydrolipoyl dehydrogenase: lpdA; 2-oxoglutarate dehydrogenase E2 component (dihydrolipoamide succinyltransferase): odhB.
Malonyl-[acyl-carrier protein] + Hexadecanoyl-[acp] <=> 3-Oxostearoyl-[acp]. Hexadecanoyl-[acp] + Malonyl-[acyl-carrier protein] <=> 3-Oxostearoyl-[acp] + Acyl-carrier protein + CO2 (R07762, EC 2.3.1.179). Catalysed by 3-oxoacyl-[acyl-carrier-protein] synthase II: fabF.
3-Oxostearoyl-[acp] <=> (3R)-3-Hydroxyoctadecanoyl-[acyl-carrier protein]. 3-Oxostearoyl-[acp] + NADPH + H+ <=> (3R)-3-Hydroxyoctadecanoyl-[acyl-carrier protein] + NADP+ (R07763, EC 1.1.1.100). Catalysed by 3-oxoacyl-[acyl-carrier protein] reductase: fabG, QNH39_09860, QNH39_11960, QNH39_14150, QNH39_16690, QNH39_24765.
(3R)-3-Hydroxyoctadecanoyl-[acyl-carrier protein] <=> (2E)-Octadecenoyl-[acp]. (3R)-3-Hydroxyoctadecanoyl-[acyl-carrier protein] <=> (2E)-Octadecenoyl-[acp] + H2O (R07764, EC 2.3.1.-, 4.2.1.-). Catalysed by 3-hydroxyacyl-[acyl-carrier-protein] dehydratase: fabZ.
(2E)-Octadecenoyl-[acp] <=> Octadecanoyl-[acyl-carrier protein]. (2E)-Octadecenoyl-[acp] + NADH + H+ <=> Octadecanoyl-[acyl-carrier protein] + NAD+ (R07765, EC 1.3.1.9). Catalysed by enoyl-[acyl-carrier protein] reductase I: fabI.
Octanoic acid <=> [Lipoyl-carrier protein E2]-N6-octanoyl-L-lysine. ATP + Octanoic acid + Lipoyl-carrier protein E2 <=> [Lipoyl-carrier protein E2]-N6-octanoyl-L-lysine + AMP + Diphosphate (R12429, EC 6.3.1.20). Catalysed by lipoate---protein ligase: QNH39_07605.
CoA <=> Acyl-carrier protein. CoA + Apo-[acyl-carrier protein] <=> Adenosine 3',5'-bisphosphate + Acyl-carrier protein (R01625, EC 2.7.8.7). Catalysed by holo-[acyl-carrier protein] synthase: acpS (QNH39_01810).
Butanoyl-CoA <=> Acetoacetyl-CoA. Butanoyl-CoA + Acetoacetate <=> Butanoic acid + Acetoacetyl-CoA (R01365, EC 2.8.3.9). Catalysed by acetate CoA/acetoacetate CoA-transferase alpha subunit: atoD (QNH39_03300), QNH39_16800; acetate CoA/acetoacetate CoA-transferase beta subunit: QNH39_03305.
Acetoacetyl-CoA <=> Acetoacetate. Succinyl-CoA + Acetoacetate <=> Succinate + Acetoacetyl-CoA (R00410, EC 2.8.3.5). Catalysed by 3-oxoacid CoA-transferase subunit A: QNH39_17910; 3-oxoacid CoA-transferase subunit B: QNH39_17905.
Acetoacetyl-CoA <=> Acetoacetate. Acetoacetyl-CoA + Acetate <=> Acetoacetate + Acetyl-CoA (R01359, EC 2.8.3.8). Catalysed by acetate CoA/acetoacetate CoA-transferase alpha subunit: atoD, QNH39_16800; acetate CoA/acetoacetate CoA-transferase beta subunit: QNH39_03305.
Acetoacetyl-CoA <=> (S)-3-Hydroxybutanoyl-CoA. (S)-3-Hydroxybutanoyl-CoA + NADP+ <=> Acetoacetyl-CoA + NADPH + H+ (R01976, EC 1.1.1.157). Catalysed by 3-hydroxybutyryl-CoA dehydrogenase: QNH39_14105, QNH39_15000, QNH39_15030, QNH39_24750, QNH39_27160.
(R)-3-Hydroxybutanoyl-CoA <=> Poly-beta-hydroxybutyrate. n (R)-3-Hydroxybutanoyl-CoA <=> Poly-beta-hydroxybutyrate + n CoA (R04254, EC 2.3.1.304). Catalysed by poly[(R)-3-hydroxyalkanoate] polymerase subunit PhaC: QNH39_08295, QNH39_08455.
Propanoyl-CoA <=> Propanoyl phosphate. Propanoyl-CoA + Orthophosphate <=> Propanoyl phosphate + CoA (R00921, EC 2.3.1.8). Catalysed by phosphate acetyltransferase: pta; putative phosphotransacetylase: QNH39_13920.
Propanoyl-CoA <=> 2-Methylacetoacetyl-CoA. Propanoyl-CoA + Acetyl-CoA <=> CoA + 2-Methylacetoacetyl-CoA (R00927, EC 2.3.1.16). Catalysed by acetyl-CoA acyltransferase: QNH39_05845, QNH39_22210.
Propanoyl-CoA <=> Enzyme N6-(S-propyldihydrolipoyl)lysine. Propanoyl-CoA + Enzyme N6-(dihydrolipoyl)lysine <=> CoA + Enzyme N6-(S-propyldihydrolipoyl)lysine (R10998, EC 2.3.1.168). Catalysed by 2-oxoisovalerate dehydrogenase E2 component (dihydrolipoyl transacylase): QNH39_18110.
Fumarate <=> L-Aspartate. L-Aspartate <=> Fumarate + Ammonia (R00490, EC 4.3.1.1). Catalysed by aspartate ammonia-lyase: aspA (QNH39_10650).
L-Glutamate <=> L-Glutamine. L-Glutamine + H2O <=> L-Glutamate + Ammonia (R00256, EC 3.5.1.2, 6.3.5.5). Catalysed by carbamoyl-phosphate synthase large subunit: carB; carbamoyl-phosphate synthase small subunit: QNH39_06710, QNH39_09340; phosphoribosylformylglycinamidine synthase subunit PurQ / glutaminase: purQ.
L-Glutamate <=> D-Glutamate (R00260, EC 5.1.1.3). Catalysed by glutamate racemase: racE (QNH39_20005), murI (QNH39_24515).
2-Oxoglutarate <=> L-Glutamate. 2 L-Glutamate + NADP+ <=> L-Glutamine + 2-Oxoglutarate + NADPH + H+ (R00114, EC 1.4.1.13). Catalysed by glutamate synthase (NADPH) large chain: QNH39_06825.
L-Glutamate <=> (S)-1-Pyrroline-5-carboxylate. (S)-1-Pyrroline-5-carboxylate + NAD+ + 2 H2O <=> L-Glutamate + NADH + H+ (R00707, EC 1.2.1.88). Catalysed by 1-pyrroline-5-carboxylate dehydrogenase: pruA.
2-Oxoglutarate <=> L-Glutamate. L-Glutamate + NAD+ + H2O <=> 2-Oxoglutarate + Ammonia + NADH + H+ (R00243, EC 1.4.1.2). Catalysed by glutamate dehydrogenase: QNH39_17625, QNH39_21895.

The pathway described above: Metabolic pathways - Neobacillus novalis
KEGG pathway nnv01100
